Organism: Mus musculus
Category: Metabolic

## Summary
A triglyceride (TG, triacylglycerol, TAG, or triacylglyceride) is an ester derived from glycerol and three fatty acids. Triglycerides are the main constituents of body fat in humans and other animals, as well as vegetable fat. They are also present in the blood to enable the bidirectional transference of adipose fat and blood glucose from the liver, and are a major component of human skin oils (Wikipedia). De novo biosynthesis of triglycerides is also known as the phosphatidic acid pathway, and it is mainly associated with the liver and adipose tissue. All membrane-localized enzymes are coloured dark green in the image. First, dihydroxyacetone phosphate (or glycerone phosphate) from glycolysis is used by the cytosolic enzyme glycerol-3-phosphate dehydrogenase [NAD(+)] to synthesize sn-glycerol 3-phosphate. Second, the mitochondrial outer membrane enzyme glycerol-3-phosphate acyltransferase esterifies an acyl-group to the sn-1 position of sn-glycerol 3-phosphate to form 1-acyl-sn-glycerol 3-phosphate (lysophosphatidic acid or LPA). The next three steps are localized to the endoplasmic reticulum membrane. The enzyme 1-acyl-sn-glycerol-3-phosphate acyltransferase converts LPA into phosphatidic acid (1,2-diacyl-sn-glycerol 3-phosphate) by esterifying an acyl-group to the sn-2 position of the glycerol backbone. Next, magnesium-dependent phosphatidate phosphatase catalyzes the conversion of phosphatidic acid into diacylglycerol. Last, the enzyme diacylglycerol O-acyltransferase synthesizes triacylglycerol from diacylglycerol and a fatty acyl-CoA.

## Reactions
1. NADH + Dihydroxyacetone phosphate + Hydrogen Ion => NAD + Glycerol 3-phosphate; catalyst: Glycerol-3-phosphate dehydrogenase [NAD(+)], cytoplasmic (Gpd1)
2. Pentadecanoyl-CoA + Glycerol 3-phosphate => Coenzyme A + LPA(15:0/0:0); catalyst: Glycerol-3-phosphate acyltransferase 1, mitochondrial (Gpam)
3. Transport: LPA(15:0/0:0) [Mitochondrial Outer Membrane] => LPA(15:0/0:0) [Endoplasmic Reticulum Membrane]
4. Linoleoyl-CoA + LPA(15:0/0:0) => Coenzyme A + PA(15:0/18:2(9Z,12Z)); catalyst: 1-acyl-sn-glycerol-3-phosphate acyltransferase beta (Agpat2)
5. Water + PA(15:0/18:2(9Z,12Z)) => DG(15:0/18:2(9Z,12Z)/0:0) + Phosphate; catalyst: Phosphatidate phosphatase LPIN1 (Lpin1)
6. DG(15:0/18:2(9Z,12Z)/0:0) + Docosadienoyl-CoA => Coenzyme A + TG(15:0/18:2(9Z,12Z)/22:2(13Z,16Z)); catalyst: Diacylglycerol O-acyltransferase 1 (Dgat1)

## Linked pathways
Glycolysis via Dihydroxyacetone phosphate

## Proteins
Diacylglycerol O-acyltransferase 1 (Dgat1, Q9Z2A7); Glycerol-3-phosphate acyltransferase 1, mitochondrial (Gpam, Q61586); Phosphatidate phosphatase LPIN1 (Lpin1, Q91ZP3); 1-acyl-sn-glycerol-3-phosphate acyltransferase beta (Agpat2, Q8K3K7); Glycerol-3-phosphate dehydrogenase [NAD(+)], cytoplasmic (Gpd1, P13707)

## Metabolites
Coenzyme A; DG(15:0/18:2(9Z,12Z)/0:0); Dihydroxyacetone phosphate; Docosadienoyl-CoA; Glycerol 3-phosphate; Hydrogen Ion; LPA(15:0/0:0); Linoleoyl-CoA; NAD; NADH; PA(15:0/18:2(9Z,12Z)); Pentadecanoyl-CoA; Phosphate; TG(15:0/18:2(9Z,12Z)/22:2(13Z,16Z)); Water

Pathway: De Novo Triacylglycerol Biosynthesis TG(15:0/18:2(9Z,12Z)/22:2(13Z,16Z)) (SMP0064905, PW065915)